Glycolysis / Gluconeogenesis in Liquorilactobacillus uvarum DSM 19971
Subsystem of Lactobacillus uvarum DSM 19971 (Tjmoutinho/Lactobacillus), a genome-scale metabolic model of Liquorilactobacillus uvarum DSM 19971. It holds 19 reactions and 28 genes.
The model file names no subsystems; reactions are grouped by the subsystem or pathway that their identifiers have in BiGG, VMH, KEGG or MetaCyc, so a group may be only a fragment of its pathway.

- Oxaloacetate + ITP <-> CO2 + Phosphoenolpyruvate + IDP in the cytosol. ITP:oxaloacetate carboxy-lyase (adding ITP; phosphoenolpyruvate-forming) (EC 4.1.1.32), encoded by 1423812_._3_._peg_._1460.
- ATP + Pyruvate <-> ADP + Phosphoenolpyruvate + H+ in the cytosol. ATP:pyruvate 2-O-phosphotransferase (EC 2.7.1.40), encoded by 1423812_._3_._peg_._1739.
- 2-Phospho-D-glycerate <-> H2O + Phosphoenolpyruvate in the cytosol. 2-phospho-D-glycerate hydro-lyase (phosphoenolpyruvate-forming) (EC 4.2.1.11), encoded by 1423812_._3_._peg_._637 or 1423812_._3_._peg_._994.
- H2O + Salicin-6P -> beta-D-Glucose 6-phosphate + Saligenin in the cytosol. Salicin 6-phosphate glucohydrolase (EC 3.2.1.86), encoded by (1423812_._3_._peg_._1264 or 1423812_._3_._peg_._424 or 1423812_._3_._peg_._425 or 1423812_._3_._peg_._430) or (1423812_._3_._peg_._1264 or 1423812_._3_._peg_._424 or 1423812_._3_._peg_._425 or 1423812_._3_._peg_._430).
- beta-D-Glucose 6-phosphate <-> D-fructose-6-phosphate in the cytosol. beta-D-Glucose 6-phosphate ketol-isomerase (EC 5.3.1.9), encoded by 1423812_._3_._peg_._518.
- ATP + beta-D-Glucose <-> ADP + H+ + beta-D-Glucose 6-phosphate in the cytosol. ATP:beta-D-glucose 6-phosphotransferase (EC 2.7.1.1, 2.7.1.2), encoded by 1423812_._3_._peg_._1450.
- D-glucose-6-phosphate <-> beta-D-Glucose 6-phosphate in the cytosol. alpha-D-Glucose 6-phosphate ketol-isomerase (EC 5.1.3.15, 5.3.1.9), encoded by 1423812_._3_._peg_._518.
- NAD + Phosphate + Glyceraldehyde3-phosphate <-> NADH + H+ + 1,3-Bisphospho-D-glycerate in the cytosol. D-Glyceraldehyde-3-phosphate:NAD+ oxidoreductase(phosphorylating) (EC 1.2.1.12, 1.2.1.59), encoded by 1423812_._3_._peg_._997.
- ATP + 3-Phosphoglycerate <-> ADP + 1,3-Bisphospho-D-glycerate in the cytosol. ATP:3-phospho-D-glycerate 1-phosphotransferase (EC 2.7.2.3), encoded by 1423812_._3_._peg_._996.
- H+ + 1,3-Bisphospho-D-glycerate <-> DPG in the cytosol. 3-phospho-D-glycerate 1,2-phosphomutase (EC 5.4.2.1, 5.4.2.4), encoded by 1423812_._3_._peg_._1009.
- Oxaloacetate + GTP -> CO2 + GDP + Phosphoenolpyruvate in the cytosol. GTP:oxaloacetate carboxy-lyase (adding GTP;phosphoenolpyruvate-forming) (EC 4.1.1.32), encoded by 1423812_._3_._peg_._1460.
- NAD + L-Lactate <-> NADH + Pyruvate + H+ in the cytosol. (S)-Lactate:NAD+ oxidoreductase (EC 1.1.1.27), encoded by (1423812_._3_._peg_._1574 or 1423812_._3_._peg_._1698 or 1423812_._3_._peg_._2020 or 1423812_._3_._peg_._2744) or (1423812_._3_._peg_._1574 or 1423812_._3_._peg_._1698 or 1423812_._3_._peg_._2020 or 1423812_._3_._peg_._2744).
- Pyruvate + TPP + H+ -> CO2 + 2-Hydroxyethyl-ThPP in the cytosol. pyruvate:thiamin diphosphate acetaldehydetransferase (decarboxylating) (EC 1.2.4.1, 2.2.1.6, 4.1.1.1), encoded by 1423812_._3_._peg_._376 or 1423812_._3_._peg_._1958 or (1423812_._3_._peg_._2010 and 1423812_._3_._peg_._2011).
- Lipoamide + 2-Hydroxyethyl-ThPP <-> TPP + S-Acetyldihydrolipoamide in the cytosol. 2-(alpha-Hydroxyethyl)thiamine diphosphate:lipoamide (EC 1.2.4.1), encoded by 1423812_._3_._peg_._2010 and 1423812_._3_._peg_._2011.
- Acetyl-CoA + Dihydrolipoamide <-> CoA + S-Acetyldihydrolipoamide in the cytosol. acetyl-CoA:enzyme N6-(dihydrolipoyl)lysine S-acetyltransferase (EC 2.3.1.12), encoded by 1423812_._3_._peg_._2009 or 1423812_._3_._peg_._454.
- Glyceraldehyde3-phosphate <-> Glycerone-phosphate in the cytosol. D-glyceraldehyde-3-phosphate aldose-ketose-isomerase (EC 5.3.1.1), encoded by 1423812_._3_._peg_._995.
- H2O + Arbutin-6P -> Quinol + beta-D-Glucose 6-phosphate in the cytosol. Arbutin 6-phosphate glucohydrolase (EC 3.2.1.86), encoded by (1423812_._3_._peg_._1264 or 1423812_._3_._peg_._424 or 1423812_._3_._peg_._425 or 1423812_._3_._peg_._430) or (1423812_._3_._peg_._1264 or 1423812_._3_._peg_._424 or 1423812_._3_._peg_._425 or 1423812_._3_._peg_._430).
- 2-Phospho-D-glycerate <-> 3-Phosphoglycerate in the cytosol. 2-Phospho-D-glycerate 2,3-phosphomutase (EC 5.4.2.1, 5.4.2.11, 5.4.2.12), encoded by 1423812_._3_._peg_._1081 or 1423812_._3_._peg_._817 or 1423812_._3_._peg_._833.
- NAD + Ethanol <-> NADH + H+ + Acetaldehyde in the cytosol. Ethanol:NAD+ oxidoreductase (EC 1.1.1.1, 1.1.1.71), encoded by 1423812_._3_._peg_._732 or 1423812_._3_._peg_._732.

Genes: 1423812_._3_._peg_._2010, 1423812_._3_._peg_._2011, 1423812_._3_._peg_._1460, 1423812_._3_._peg_._1739, 1423812_._3_._peg_._1264, 1423812_._3_._peg_._424, 1423812_._3_._peg_._425, 1423812_._3_._peg_._430, 1423812_._3_._peg_._997, 1423812_._3_._peg_._518, 1423812_._3_._peg_._1574, 1423812_._3_._peg_._1698, 1423812_._3_._peg_._2020, 1423812_._3_._peg_._2744, 1423812_._3_._peg_._995, 1423812_._3_._peg_._2009, 1423812_._3_._peg_._454, 1423812_._3_._peg_._1450, 1423812_._3_._peg_._996, 1423812_._3_._peg_._1081, 1423812_._3_._peg_._817, 1423812_._3_._peg_._833, 1423812_._3_._peg_._732, 1423812_._3_._peg_._376, 1423812_._3_._peg_._1958, 1423812_._3_._peg_._637, 1423812_._3_._peg_._994, 1423812_._3_._peg_._1009